One subsystem of lane122s000601_bin.9.p (franciscozorrilla/soil_auxo), a genome-scale metabolic model of an organism or community that the file does not name: 6 reactions.
The model file names no subsystems; reactions are grouped by the subsystem or pathway that their identifiers have in BiGG, VMH, KEGG or MetaCyc, so a group may be only a fragment of its pathway.

1. 3R 3 Hydroxypentanoyl CoA reductase
   3-Hydroxypentoyl-CoA + NADP+ -> 3 Oxopentanoyl CoA + H+ + NADPH  (cytosol)

2. 3 Oxopentanoyl CoA thiolase
   3 Oxopentanoyl CoA + CoA -> Acetyl-CoA + Propanoyl-CoA  (cytosol)

3. Fatty acid oxidation (tetradecanoate)
   ATP + 7 CoA + 6 FAD + 6 H2O + 6 NAD+ + Tetradecanoate (n-C14:0) -> 7 Acetyl-CoA + AMP + 6 FADH2 + 6 H+ + 6 NADH + Diphosphate  (cytosol)

4. FAO11
   ATP + 8 CoA + 6 FAD + 7 H2O + Hexadecenoate (n-C16:1) + 7 NAD+ -> 8 Acetyl-CoA + AMP + 6 FADH2 + 7 H+ + 7 NADH + Diphosphate  (cytosol)

5. Fatty acid oxidation (octadecanoate)
   ATP + 9 CoA + 8 FAD + 8 H2O + 8 NAD+ + Octadecanoate (n-C18:0) -> 9 Acetyl-CoA + AMP + 8 FADH2 + 8 H+ + 8 NADH + Diphosphate  (cytosol)

6. Fatty acid synthase  n C160, EC 2.3.1.85
   3 H+ + Malonyl CoA + 2 NADPH + Tetradecanoate (n-C14:0) -> CO2 + CoA + H2O + Hexadecanoate (n-C16:0) + 2 NADP+  (cytosol)

Subsystem: Fatty Acid Metabolism